One subsystem of AGORA2 Lactobacillus fermentum ATCC 14931, a genome-scale metabolic model of Lactobacillus fermentum ATCC 14931, version 2.01: 9 reactions and 15 genes.
Reactions are grouped by the subsystem they have in other AGORA2 strains.

- ADP [cytoplasm] + 4 proton [extracellular] + hydrogenphosphate [cytoplasm] => ATP [cytoplasm] + Water [cytoplasm] + 3 proton [cytoplasm]. ATP synthase (four protons for one ATP) (EC 3.6.3.14), encoded by 525325.3.peg.882 and 525325.3.peg.883 and 525325.3.peg.884 and 525325.3.peg.885 and 525325.3.peg.886 and 525325.3.peg.887 and 525325.3.peg.888 and 525325.3.peg.889. MetaNetX MNXR81785.
- 2 proton [cytoplasm] + 0.5 O2 [cytoplasm] + Ubiquinol-8 [cytoplasm] => Water [cytoplasm] + 2 proton [extracellular] + Ubiquinone-8 [cytoplasm]. cytochrome oxidase bd (ubiquinol-8: 2 protons) (EC 1.10.3.14), encoded by 525325.3.1682_17.peg or 525325.3.1683_19.peg. MetaNetX MNXR55178.
- Hydrogen [cytoplasm] + 2 proton [cytoplasm] + Ubiquinone-8 [cytoplasm] => 2 proton [extracellular] + Ubiquinol-8 [cytoplasm]. hydrogenase (ubiquinone-8: 2 protons) (EC 1.12.99.6), encoded by 525325.3.peg.1682. MetaNetX MNXR69266.
- proton + Nicotinamide adenine dinucleotide - reduced + Ubiquinone-8 => Nicotinamide adenine dinucleotide + Ubiquinol-8 in the cytoplasm. NADH dehydrogenase (ubiquinone-8 ) (EC 1.6.5.3), encoded by 525325.3.peg.1264. MetaNetX MNXR83430.
- 2-Demethylmenaquinone 8 + proton + Nicotinamide adenine dinucleotide - reduced => 2-Demethylmenaquinol 8 + Nicotinamide adenine dinucleotide in the cytoplasm. NADH dehydrogenase (demethylmenaquinone-8 & 0 protons) (EC 1.6.5.3), encoded by 525325.3.peg.1264. MetaNetX MNXR26765.
- 2 proton [cytoplasm] + Nitrate [cytoplasm] + Ubiquinol-8 [cytoplasm] => Water [cytoplasm] + 2 proton [extracellular] + Nitrite [cytoplasm] + Ubiquinone-8 [cytoplasm]. Nitrate reductase (Ubiquinol-8) (EC 1.7.99.4), encoded by 525325.3.1288_1.peg or 525325.3.1289_2.peg or 525325.3.1290_4.peg. MetaNetX MNXR55771.
- 2 proton [cytoplasm] + Menaquinol 8 [cytoplasm] + 0.5 O2 [cytoplasm] => Water [cytoplasm] + 2 proton [extracellular] + Menaquinone 8 [cytoplasm]. cytochrome oxidase bd (menaquinol-8: 2 protons) (EC 1.10.3.12), encoded by 525325.3.1682_17.peg or 525325.3.1683_19.peg. MetaNetX MNXR68616.
- proton + Menaquinone 8 + Nicotinamide adenine dinucleotide - reduced => Menaquinol 8 + Nicotinamide adenine dinucleotide in the cytoplasm. NADH dehydrogenase (menaquinone-8 & 0 protons) (EC 1.6.5.3), encoded by 525325.3.peg.1264. MetaNetX MNXR83428.
- 2 proton [cytoplasm] + Menaquinol 8 [cytoplasm] + Nitrate [cytoplasm] => Water [cytoplasm] + 2 proton [extracellular] + Menaquinone 8 [cytoplasm] + Nitrite [cytoplasm]. Nitrate reductase (Menaquinol-8) (EC 1.7.99.4), encoded by 525325.3.1288_1.peg or 525325.3.1289_2.peg or 525325.3.1290_4.peg. MetaNetX MNXR69545.

Subsystem: Respiration